Valine, leucine and isoleucine degradation in Phocaeicola coprophilus DSM 18228 = JCM 13818
Subsystem of . (ModelSEED/MicrobiomeNotebooks), a genome-scale metabolic model of Phocaeicola coprophilus DSM 18228 = JCM 13818. It holds 6 reactions and 5 genes.
The model file names no subsystems; reactions are grouped by the subsystem or pathway that their identifiers have in BiGG, VMH, KEGG or MetaCyc, so a group may be only a fragment of its pathway.

1. Propanoyl-CoA:carbon-dioxide ligase (ADP-forming), EC 6.4.1.3
   ATP + Propionyl-CoA + H2CO3 → ADP + Phosphate + H+ + D-methylmalonyl-CoA  (cytosol)
   Genes: BCCKNC_09370

2. Methylmalonyl-CoA epimerase, EC 5.1.99.1
   L-methylmalonyl-CoA ⇌ D-methylmalonyl-CoA  (cytosol)
   Genes: BCCKNC_18130

3. L-Isoleucine:2-oxoglutarate aminotransferase, EC 2.6.1.42
   2-Oxoglutarate + L-Isoleucine ⇌ L-Glutamate + 3MOP  (cytosol)
   Genes: BCCKNC_07850

4. L-Valine:2-oxoglutarate aminotransferase, EC 2.6.1.42, 2.6.1.6
   2-Oxoglutarate + L-Valine ⇌ L-Glutamate + 3-Methyl-2-oxobutanoate  (cytosol)
   Genes: BCCKNC_07850

5. L-Leucine:2-oxoglutarate aminotransferase, EC 2.6.1.42, 2.6.1.6, 2.6.1.67
   2-Oxoglutarate + L-Leucine ⇌ L-Glutamate + 4MOP  (cytosol)
   Genes: BCCKNC_07850

6. (R)-Methylmalonyl-CoA CoA-carbonylmutase, EC 5.4.99.2
   Succinyl-CoA → L-methylmalonyl-CoA  (cytosol)
   Genes: BCCKNC_00935 and BCCKNC_00940 and BCCKNC_00940

Genes: BCCKNC_09370, BCCKNC_07850, BCCKNC_18130, BCCKNC_00935, BCCKNC_00940